bc1011 (lanl/metconsin): genome-scale metabolic model of an organism or community that the file does not name
File bc1011.gbk_genome.fbamodel.xml in the GitHub repository lanl/metconsin.

The model has 383 reactions, 428 metabolites and 79 genes. Metabolites by compartment: cytosol 343, extracellular space 85.
The model file names no subsystems; reactions are grouped by the subsystem or pathway that their identifiers have in BiGG, VMH, KEGG or MetaCyc, so a group may be only a fragment of its pathway.

Subsystems (reactions, genes):
- Exchange and demand reactions: 87, 0
- Transport: 26, 3
- Transport, extracellular: 23, 3
- Reactions with no subsystem: 17, 5
- Transport, Inner Membrane: 17, 7
- Lipopolysaccharide biosynthesis: 16, 1
- Porphyrin and chlorophyll metabolism: 13, 1
- Pyrimidine metabolism: 12, 5
- Glycolysis / Gluconeogenesis: 11, 5
- Fatty Acid Degradation: 10, 21
- Lipopolysaccharide Biosynthesis / Recycling: 10, 0
- Glycerophospholipid metabolism: 9, 1
- Ubiquinone and other terpenoid-quinone biosynthesis: 9, 0
- Terpenoid backbone biosynthesis: 9, 0
- Inorganic Ion Transport and Metabolism: 7, 3
- Purine metabolism: 7, 4
- Transport, Mitochondrial: 6, 1
- Glycine, serine and threonine metabolism: 6, 3
- Amino sugar and nucleotide sugar metabolism: 5, 2
- Cell Envelope Biosynthesis: 4, 1
- Streptomycin biosynthesis: 4, 3
- Lysine biosynthesis: 4, 3
- Fatty acid biosynthesis: 4, 1
- Pentose phosphate pathway: 4, 0
- Methane metabolism: 3, 0
- Nitrogen metabolism: 3, 0
- One carbon pool by folate: 3, 0
- Peptidoglycan biosynthesis: 3, 0
- D-Glutamine and D-glutamate metabolism: 3, 0
- Pantothenate and CoA biosynthesis: 2, 1
- Lipid A-core biosynthesis (E. coli K-12): 2, 0
- Riboflavin metabolism: 2, 0
- Transport, Outer Membrane Porin: 2, 0
- superpathway of chorismate metabolism: 2, 0
- Alanine, aspartate and glutamate metabolism: 2, 0
- Benzoate degradation: 1, 1
- Transport, Endoplasmic Reticular: 1, 0
- Oxidoreduction of electron transfer metabolites: 1, 0
- ATP biosynthesis: 1, 0
- (aminomethyl)phosphonate degradation: 1, 1
- Arginine and proline metabolism: 1, 0
- Fructose and mannose metabolism: 1, 1
- Lysine degradation: 1, 0
- Phenylalanine, tyrosine and tryptophan biosynthesis: 1, 1
- Folate biosynthesis: 1, 4
- Valine, leucine and isoleucine biosynthesis: 1, 0
- Tryptophan metabolism: 1, 0
- Galactose metabolism: 1, 1
- arsenic detoxification (mammals): 1, 1
- 9-decynoate biosynthesis: 1, 1
- L-lysine degradation VII: 1, 0
- prenylated FMNH2 biosynthesis: 1, 1
- superpathway of menaquinol-8 biosynthesis II: 1, 2
- iron reduction and absorption: 1, 0
- Transport, periplasmatic: 1, 0
- Membrane Lipid Metabolism: 1, 0
- Alternate Carbon Metabolism: 1, 0
- Cysteine Metabolism: 1, 0
- Nicotinate and nicotinamide metabolism: 1, 0
- Thiamine metabolism: 1, 0
- Cysteine and methionine metabolism: 1, 0
- D-Alanine metabolism: 1, 0
- Carbon fixation in photosynthetic organisms: 1, 0
- Transport, Peroxisomal: 1, 0
- glycine betaine biosynthesis IV (from glycine): 1, 0
- Oxidative Phosphorylation: 1, 0
- trehalose biosynthesis I: 1, 0
- Vitamin B6 metabolism: 1, 0
- Cofactor and Prosthetic Group Biosynthesis: 1, 0
- glycerol degradation I: 1, 0
- Synthesis and degradation of ketone bodies: 1, 0

Biomass reaction GramNegativeBiomass auto biomass: 0.00280616 5-Methyltetrahydrofolate + 0.0311453 Stearoylcardiolipin (B. subtilis) + 0.184355 L-Proline + 0.0228645 dCTP + 0.00280616 Mg + 0.0841036 CTP + 0.00280616 Ubiquinone-8 + 0.00280616 Zn2+ + 0.00280616 Heme + 0.219088 L-Glutamate + 0.50987 Glycine + 0.00280616 NAD + 0.00280616 TPP + 0.00280616 Riboflavin + 0.285438 L-Lysine + 0.0228645 dGTP + 0.154519 L-Phenylalanine + 0.0250106 core oligosaccharide lipid A + 0.00280616 Mn2+ + 0.00280616 ACP + 0.00280616 Menaquinone 8 + 0.427934 L-Alanine + 0.0311453 phosphatidylethanolamine dioctadecanoyl + 0.00280616 NADP + 0.200831 L-Asparagine + 0.0908319 UTP + 0.0250106 Peptidoglycan polymer (n subunits) + 0.135407 GTP + 0.00280616 10-Formyltetrahydrofolate + 35.5403 H2O + 0.00280616 S-Adenosyl-L-methionine + Protein biosynthesis + 0.00280616 Putrescine + 0.00916981 dATP + DNA replication + 0.00280616 fe3 + 0.120677 L-Tyrosine + 0.00280616 Sulfate + 0.246697 L-Arginine + 0.200831 L-Aspartate + 0.375389 L-Leucine + 0.00280616 Co2+ + 0.00280616 Cu2+ + 0.179456 L-Serine + 0.00280616 Cl- + 0.00280616 FAD + 0.00280616 Ca2+ + 0.219088 L-Glutamine + 0.00280616 GSH + 0.00280616 K+ + 0.0250106 Bactoprenyl diphosphate + 0.00280616 Siroheme + 0.00280616 Tetrahydrofolate + 0.00280616 CoA + 0.0761465 L-Cysteine + 40.1102 ATP + 0.211073 L-Threonine + 0.0472019 L-Tryptophan + 0.00280616 Pyridoxal phosphate + 0.00280616 Spermidine + 0.127801 L-Methionine + 0.0792636 L-Histidine + 0.00280616 2-Demethylmenaquinone 8 + RNA transcription + 0.00916981 TTP + 0.00280616 Fe2+ + 0.0311453 Phosphatidylglycerol dioctadecanoyl + 0.00280616 UDP-N-acetylglucosamine + 0.00280616 BIOT + 0.00280616 Calomide + 0.241799 L-Isoleucine + 0.00280616 FMN + 0.352233 L-Valine => Biomass + 0.00280616 Cobinamide + 39.9972 Phosphate + 40 ADP + 40 H+ + 0.0250106 Peptidoglycan polymer (n-1 subunits) + 0.00280616 Dimethylbenzimidazole + 0.00280616 apo-ACP + 0.484587 PPi